One subsystem of EMBL GEMs Rubeoparvulum massiliense mt6, a genome-scale metabolic model of Rubeoparvulum massiliense mt6: 58 reactions and 1 gene.
The model file names no subsystems; reactions are grouped by the subsystem or pathway that their identifiers have in BiGG, VMH, KEGG or MetaCyc, so a group may be only a fragment of its pathway.

reaction | equation | compartment | EC | gene rule | PMID
LalaDgluMdap (tripeptide) transport via diffusion (extracellular to periplasm) | L-alanine-D-glutamate-meso-2,6-diaminoheptanedioate [extracellular space] ⇌ L-alanine-D-glutamate-meso-2,6-diaminoheptanedioate [periplasm] | several | - | - | -
Acetoacetate transport via diffusion (extracellular to periplasm) | Acetoacetate [extracellular space] ⇌ Acetoacetate [periplasm] | several | - | - | -
Acetate transport via diffusion (extracellular to periplasm) | Acetate [extracellular space] ⇌ Acetate [periplasm] | several | - | WP_048602699.1 | -
GlcNAc-anhMurNAc transport via diffusion (extracellular to periplasm) | N-Acetyl-D-glucosamine(anhydrous)N-Acetylmuramic acid [extracellular space] ⇌ N-Acetyl-D-glucosamine(anhydrous)N-Acetylmuramic acid [periplasm] | several | - | - | -
Butyrate transport via diffusion (extracellular to periplasm) | Butyrate (n-C4:0) [extracellular space] ⇌ Butyrate (n-C4:0) [periplasm] | several | - | WP_048602699.1 | -
Calcium (Ca+2) transport via diffusion (extracellular to periplasm) | Calcium [extracellular space] ⇌ Calcium [periplasm] | several | 3.6.3.8 | WP_048602699.1 | -
Cadmium (Cd+2) transport via diffusion (extracellular to periplasm) | Cadmium [extracellular space] ⇌ Cadmium [periplasm] | several | - | WP_048602699.1 | -
L-Cysteinylglycine transport via diffusion (extracellular to periplasm) | Cys-Gly [extracellular space] ⇌ Cys-Gly [periplasm] | several | - | - | -
Citrate transport via diffusion (extracellular to periplasm) | Citrate [extracellular space] ⇌ Citrate [periplasm] | several | - | - | -
Chloride (Cl-1) transport via diffusion (extracellular to periplasm) | Chloride [extracellular space] ⇌ Chloride [periplasm] | several | - | WP_048602699.1 | -
CO2 transport via diffusion (extracellular to periplasm) | CO2 [extracellular space] ⇌ CO2 [periplasm] | several | - | WP_048602699.1 | -
Cobalt (Co+2) transport via diffusion (extracellular to periplasm) | Co2+ [extracellular space] ⇌ Co2+ [periplasm] | several | - | WP_048602699.1 | -
L-carnitine transport via diffusion (extracellular to periplasm) | L-Carnitine [extracellular space] ⇌ L-Carnitine [periplasm] | several | - | - | -
Cytosine transport via diffusion (extracellular to periplasm) | Cytosine [extracellular space] ⇌ Cytosine [periplasm] | several | - | - | -
Copper (Cu+2) transport via diffusion (extracellular to periplasm) | Cu2+ [extracellular space] ⇌ Cu2+ [periplasm] | several | - | WP_048602699.1 | -
D-Alanine transport via diffusion (extracellular to periplasm) | D-Alanine [extracellular space] ⇌ D-Alanine [periplasm] | several | - | - | -
D-arabinose transport via diffusion (extracellular to periplasm) | D Arabinose [extracellular space] ⇌ D Arabinose [periplasm] | several | - | - | -
Ethanol transport via diffusion (extracellular to periplasm) | Ethanol [extracellular space] ⇌ Ethanol [periplasm] | several | - | WP_048602699.1 | -
Iron (II) transport via diffusion (extracellular to periplasm) | Fe2+ [extracellular space] ⇌ Fe2+ [periplasm] | several | - | WP_048602699.1 | -
Iron (III) transport via diffusion (extracellular to periplasm) | Fe3+ [extracellular space] ⇌ Fe3+ [periplasm] | several | - | WP_048602699.1 | -
Formate transport via diffusion (extracellular to periplasm) | Formate [extracellular space] ⇌ Formate [periplasm] | several | - | WP_048602699.1 | -
D-glucuronat transport via diffusion (extracellular to periplasm) | D-Glucuronate [extracellular space] ⇌ D-Glucuronate [periplasm] | several | - | WP_048602699.1 | -
L-glutamine transport via diffusion (extracellular to periplasm) | L-Glutamine [extracellular space] ⇌ L-Glutamine [periplasm] | several | - | - | -
Glycerol-3-phosphate transport via diffusion (extracellular to periplasm) | Glycerol 3-phosphate [extracellular space] ⇌ Glycerol 3-phosphate [periplasm] | several | - | - | -
Glycerol transport via diffusion (extracellular to periplasm) | Glycerol [extracellular space] ⇌ Glycerol [periplasm] | several | - | WP_048602699.1 | -
H2O transport via diffusion (extracellular to periplasm) | H2O [extracellular space] ⇌ H2O [periplasm] | several | - | WP_048602699.1 (can also be spontaneous) | -
H2s transport via diffusion (extracellular to periplasm) | Hydrogen sulfide [extracellular space] ⇌ Hydrogen sulfide [periplasm] | several | - | - | -
Hydrogen transport via diffusion (extracellular to periplasm) | H2 [extracellular space] ⇌ H2 [periplasm] | several | - | WP_048602699.1 | -
Mercury (Hg+2) transport via diffusion (extracellular to periplasm) | Hg2+ [extracellular space] ⇌ Hg2+ [periplasm] | several | - | - | -
L-histidine transport via diffusion (extracellular to periplasm) | L-Histidine [extracellular space] ⇌ L-Histidine [periplasm] | several | - | - | -
Proton transport via diffusion (extracellular to periplasm) | H+ [extracellular space] ⇌ H+ [periplasm] | several | - | WP_048602699.1 | -
Hypoxanthine transport via diffusion (extracellular to periplasm) | Hypoxanthine [extracellular space] ⇌ Hypoxanthine [periplasm] | several | - | WP_048602699.1 | -
L-isoleucine transport via diffusion (extracellular to periplasm) | L-Isoleucine [extracellular space] ⇌ L-Isoleucine [periplasm] | several | - | WP_048602699.1 | -
L-leucine transport via diffusion (extracellular to periplasm) | L-Leucine [extracellular space] ⇌ L-Leucine [periplasm] | several | - | WP_048602699.1 | -
L-lysine transport via diffusion (extracellular to periplasm) | L-Lysine [extracellular space] ⇌ L-Lysine [periplasm] | several | - | WP_048602699.1 | -
Methanol transport via diffusion (extracellular to periplasm) | Methanol [extracellular space] ⇌ Methanol [periplasm] | several | - | WP_048602699.1 | -
Magnesium (Mg+2) transport via diffusion (extracellular to periplasm) | Magnesium [extracellular space] ⇌ Magnesium [periplasm] | several | - | WP_048602699.1 | -
Manganese (Mn+2) transport via diffusion (extracellular to periplasm) | Mn2+ [extracellular space] ⇌ Mn2+ [periplasm] | several | - | WP_048602699.1 | -
Molybdate transport via diffusion (extracellular to periplasm) | Molybdate [extracellular space] ⇌ Molybdate [periplasm] | several | - | WP_048602699.1 | -
Sodium transport via diffusion (extracellular to periplasm) | Sodium [extracellular space] ⇌ Sodium [periplasm] | several | - | WP_048602699.1 | -
Ammonia transport via diffusion (extracellular to periplasm) | Ammonium [extracellular space] ⇌ Ammonium [periplasm] | several | - | WP_048602699.1 (can also be spontaneous) | -
Nickel transport via diffusion (extracellular to periplasm) | Nickel [extracellular space] ⇌ Nickel [periplasm] | several | - | WP_048602699.1 | -
NMN transport via diffusion (extracellular to periplasm) | NMN [extracellular space] ⇌ NMN [periplasm] | several | - | - | -
Nitrite transport via diffusion (extracellular to periplasm) | Nitrite [extracellular space] ⇌ Nitrite [periplasm] | several | - | WP_048602699.1 | -
Nitrate transport via diffusion (extracellular to periplasm) | Nitrate [extracellular space] ⇌ Nitrate [periplasm] | several | - | WP_048602699.1 | -
Ornithine transport via diffusion (extracellular to periplasm) | Ornithine [extracellular space] ⇌ Ornithine [periplasm] | several | - | - | -
Phosphate transport via diffusion (extracellular to periplasm) | Phosphate [extracellular space] ⇌ Phosphate [periplasm] | several | - | WP_048602699.1 | -
Propionate transport via diffusion | Propionate (n-C3:0) [extracellular space] ⇌ Propionate (n-C3:0) [periplasm] | several | - | WP_048602699.1 | -
L-Prolinylglycine transport via diffusion (extracellular to periplasm) | L-Prolinylglycine [extracellular space] ⇌ L-Prolinylglycine [periplasm] | several | - | - | -
Putrescine transport via diffusion (extracellular to periplasm) | Putrescine [extracellular space] ⇌ Putrescine [periplasm] | several | - | - | -
Pyruvate transport via diffusion (extracellular to periplasm) | Pyruvate [extracellular space] ⇌ Pyruvate [periplasm] | several | - | WP_048602699.1 | -
Sulfite transport via diffusion (extracellular to periplasm) | Sulfite [extracellular space] ⇌ Sulfite [periplasm] | several | - | WP_048602699.1 | -
Sulfate transport via diffusion (extracellular to periplasm) | Sulfate [extracellular space] ⇌ Sulfate [periplasm] | several | - | WP_048602699.1 | -
Taurine transport via diffusion (extracellular to periplasm) | Taurine [extracellular space] ⇌ Taurine [periplasm] | several | - | WP_048602699.1 | -
L-threonine transport via diffusion (extracellular to periplasm) | L-Threonine [extracellular space] ⇌ L-Threonine [periplasm] | several | - | - | -
Thiosulfate transport via diffusion (extracellular to periplasm) | Thiosulfate [extracellular space] ⇌ Thiosulfate [periplasm] | several | - | WP_048602699.1 | -
L-valine transport via diffusion (extracellular to periplasm) | L-Valine [extracellular space] ⇌ L-Valine [periplasm] | several | - | WP_048602699.1 | -
Zinc (Zn+2) transport via diffusion (extracellular to periplasm) | Zinc [extracellular space] ⇌ Zinc [periplasm] | several | - | WP_048602699.1 | -

Subsystem: Transport, Outer Membrane Porin